Pathway: Microbial metabolism in diverse environments - Sporomusa carbonis (part 2 of 2)
KEGG pathway scao01120
Organism: Sporomusa carbonis (Prokaryotes > Bacteria > other Bacillota > Sporomusa)
The steps and any description are KEGG's general ones. This genome's genes are matched to them by orthology.

Further reactions:
4-Phospho-L-aspartate <=> L-Aspartate 4-semialdehyde. L-Aspartate 4-semialdehyde + Orthophosphate + NADP+ <=> 4-Phospho-L-aspartate + NADPH + H+ (R02291, EC 1.2.1.11). Catalysed by aspartate-semialdehyde dehydrogenase: asd (SCACP_16770).
D-Altronate <=> 2-Dehydro-3-deoxy-D-gluconate. D-Altronate <=> 2-Dehydro-3-deoxy-D-gluconate + H2O (R01540, EC 4.2.1.7). Catalysed by altronate dehydratase small subunit: garD (SCACP_35730); altronate dehydratase large subunit: uxaA (SCACP_35720).
D-Fructose 6-phosphate <=> D-Fructose 1,6-bisphosphate. ATP + D-Fructose 6-phosphate <=> ADP + D-Fructose 1,6-bisphosphate (R00756, EC 2.7.1.11). Catalysed by 6-phosphofructokinase 1: pfkA (SCACP_07110); ATP-dependent phosphofructokinase / diphosphate-dependent phosphofructokinase: pfp (SCACP_03990).
Oxaloacetate <=> Phosphoenolpyruvate. ATP + Oxaloacetate <=> ADP + Phosphoenolpyruvate + CO2 (R00341, EC 4.1.1.49). Catalysed by phosphoenolpyruvate carboxykinase (ATP): pckA (SCACP_24160).
Sulfate <=> Adenylyl sulfate. ATP + Sulfate <=> Diphosphate + Adenylyl sulfate (R00529, EC 2.7.7.4). Catalysed by sulfate adenylyltransferase subunit 1: cysN (SCACP_28440); sulfate adenylyltransferase subunit 2: cysD (SCACP_28450).
3'-Phosphoadenylyl sulfate <=> Sulfite. Thioredoxin + 3'-Phosphoadenylyl sulfate <=> Thioredoxin disulfide + Sulfite + Adenosine 3',5'-bisphosphate (R02021, EC 1.8.4.8). Catalysed by phosphoadenosine phosphosulfate reductase: cysH (SCACP_10300).
Sulfite <=> Hydrogen sulfide. Hydrogen sulfide + 3 NADP+ + 3 H2O <=> Sulfite + 3 NADPH + 3 H+ (R00858, EC 1.8.1.2). Catalysed by anaerobic sulfite reductase subunit C: asrC (SCACP_08450); anaerobic sulfite reductase subunit A: asrA (SCACP_08430); anaerobic sulfite reductase subunit B: asrB (SCACP_08440).
Adenylyl sulfate <=> Sulfite. AMP + Sulfite + FAD <=> Adenylyl sulfate + FADH2 (R08553, EC 1.8.99.2). Catalysed by adenylylsulfate reductase, subunit A: aprA (SCACP_28470); adenylylsulfate reductase, subunit B: SCACP_28460.
Methanol <=> 2-(Methylthio)ethanesulfonate. Methanol + Coenzyme M <=> 2-(Methylthio)ethanesulfonate + H2O (R09098, EC 2.1.1.90). Catalysed by methanol---5-hydroxybenzimidazolylcobamide Co-methyltransferase: SCACP_08270.
CO <=> Acetyl-CoA. Acetyl-CoA + Tetrahydrosarcinapterin <=> CoA + 5-Methyl-H4SPT + CO (R10219). Catalysed by acetyl-CoA decarbonylase/synthase, CODH/ACS complex subunit delta: acsD; acetyl-CoA decarbonylase/synthase, CODH/ACS complex subunit gamma: acsC.
Nitrite <=> Ammonia. Ammonia + 2 H2O + 6 Ferricytochrome c <=> Nitrite + 6 Ferrocytochrome c + 6 H+ (R05712, EC 1.7.2.2). Catalysed by nitrite reductase (cytochrome c-552): nrfA_1 (SCACP_05390), nrfA_2 (SCACP_14240); cytochrome c nitrite reductase small subunit: nrfH (SCACP_05380).
Acetylene <=> Ethylene. Acetylene + Reduced ferredoxin + 2 H+ + ATP + H2O <=> Ethylene + Oxidized ferredoxin + ADP + Orthophosphate (R05496, EC 1.18.6.1). Catalysed by nitrogenase molybdenum-iron protein alpha chain: bchB (SCACP_24080), nifD_3 (SCACP_34420); nitrogenase iron protein NifH: nifH1_1 (SCACP_24030), nifH1_2 (SCACP_34450); nitrogenase molybdenum-iron protein beta chain: anfK (SCACP_24070), nifK_1 (SCACP_34390), nifK_2 (SCACP_34410).
Glycolate <=> Glyoxylate. Glycolate + NAD+ <=> Glyoxylate + NADH + H+ (R00717, EC 1.1.1.26). Catalysed by glyoxylate reductase: ghrB.
Succinate <=> Succinyl-CoA. Succinyl-CoA + Acetate <=> Acetyl-CoA + Succinate (R10343, EC 2.8.3.18). Catalysed by succinyl-CoA:acetate CoA-transferase: cat1 (SCACP_13270).
Pyruvate <=> Phosphoenolpyruvate. ATP + Pyruvate <=> ADP + Phosphoenolpyruvate (R00200, EC 2.7.1.40). Catalysed by pyruvate kinase: pyk (SCACP_22400).
Pyruvate <=> Acetyl-CoA. Pyruvate + CoA + NAD+ <=> Acetyl-CoA + CO2 + NADH + H+ (R00209, EC 1.2.1.104). Catalysed by dihydrolipoyl dehydrogenase: sthA (SCACP_09160), pdhD (SCACP_24360), lpd (SCACP_38760); pyruvate dehydrogenase E2 component (dihydrolipoyllysine-residue acetyltransferase): pdhC (SCACP_24370).
Pyruvate + Succinate semialdehyde <=> 2,4-Dihydroxyhept-2-enedioate. Succinate semialdehyde + Pyruvate <=> 2,4-Dihydroxyhept-2-enedioate (R01647, EC 4.1.2.52). Catalysed by 4-hydroxy-2-oxoheptanedioate aldolase: garL_1 (SCACP_35660).
(S)-3-Hydroxybutanoyl-CoA <=> Acetoacetyl-CoA. (S)-3-Hydroxybutanoyl-CoA + NADP+ <=> Acetoacetyl-CoA + NADPH + H+ (R01976, EC 1.1.1.157). Catalysed by 3-hydroxybutyryl-CoA dehydrogenase: hbd_1, hbd_2, hbd_3, hbd_4, SCACP_05100, SCACP_35550.
L-Glutamate <=> L-Glutamine. 2 L-Glutamate + NADP+ <=> L-Glutamine + 2-Oxoglutarate + NADPH + H+ (R00114, EC 1.4.1.13). Catalysed by glutamate synthase (NADPH) large chain: SCACP_41230; glutamate synthase (NADPH) small chain: gltD_1, gltD_2.
L-Glutamate <=> 2-Oxoglutarate. L-Glutamate + NAD+ + H2O <=> 2-Oxoglutarate + Ammonia + NADH + H+ (R00243, EC 1.4.1.3). Catalysed by glutamate dehydrogenase (NAD(P)+): gdhA.
2-Oxoglutarate <=> Succinyl-CoA. 2-Oxoglutarate + CoA + NAD+ <=> Succinyl-CoA + CO2 + NADH + H+ (R08549, EC 1.2.1.105). Catalysed by dihydrolipoyl dehydrogenase: sthA, pdhD, lpd.
4-Aminobutanoate <=> Succinate semialdehyde. 4-Aminobutanoate + 2-Oxoglutarate <=> Succinate semialdehyde + L-Glutamate (R01648, EC 2.6.1.19). Catalysed by 4-aminobutyrate aminotransferase: argD_2 (SCACP_22660).
L-Glutamate <=> L-Glutamyl-tRNA(Glu). tRNA(Glu) + L-Glutamate + ATP <=> L-Glutamyl-tRNA(Glu) + Diphosphate + AMP (R05578, EC 6.1.1.17). Catalysed by glutamyl-tRNA synthetase: gltX_2 (SCACP_33470).
L-Glutamyl-tRNA(Glu) <=> (S)-4-Amino-5-oxopentanoate. L-Glutamyl-tRNA(Glu) + NADPH + H+ <=> (S)-4-Amino-5-oxopentanoate + tRNA(Glu) + NADP+ (R04109, EC 1.2.1.70). Catalysed by glutamyl-tRNA reductase: hemA (SCACP_37910).
(S)-4-Amino-5-oxopentanoate <=> 5-Aminolevulinate. 5-Aminolevulinate <=> (S)-4-Amino-5-oxopentanoate (R02272, EC 5.4.3.8). Catalysed by glutamate-1-semialdehyde 2,1-aminomutase: hemL (SCACP_37870).
5-Aminolevulinate <=> Porphobilinogen. 2 5-Aminolevulinate <=> Porphobilinogen + 2 H2O (R00036, EC 4.2.1.24). Catalysed by porphobilinogen synthase: hemB (SCACP_37880).
Porphobilinogen <=> Hydroxymethylbilane. 4 Porphobilinogen + H2O <=> Hydroxymethylbilane + 4 Ammonia (R00084, EC 2.5.1.61). Catalysed by hydroxymethylbilane synthase: hemC (SCACP_37900).
Hydroxymethylbilane <=> Uroporphyrinogen III. Hydroxymethylbilane <=> Uroporphyrinogen III + H2O (R03165, EC 4.2.1.75). Catalysed by uroporphyrinogen III methyltransferase / synthase: cysG (SCACP_37890).
Uroporphyrinogen III <=> Precorrin 2. 2 S-Adenosyl-L-methionine + Uroporphyrinogen III <=> 2 S-Adenosyl-L-homocysteine + Precorrin 2 (R03194, EC 2.1.1.107). Catalysed by uroporphyrinogen III methyltransferase / synthase: cysG.
Isocitrate <=> 2-Oxoglutarate. Isocitrate + NAD+ <=> 2-Oxoglutarate + CO2 + NADH + H+ (R00709, EC 1.1.1.41). Catalysed by isocitrate dehydrogenase (NAD+): icd (SCACP_29400).
3-Phospho-D-glycerate <=> 3-Phosphonooxypyruvate. 3-Phospho-D-glycerate + NAD+ <=> 3-Phosphonooxypyruvate + NADH + H+ (R01513, EC 1.1.1.95). Catalysed by D-3-phosphoglycerate dehydrogenase / 2-oxoglutarate reductase: serA_1 (SCACP_35950), SCACP_36520, serA_2 (SCACP_39000).
Glycerone phosphate <=> Methylglyoxal. Glycerone phosphate <=> Methylglyoxal + Orthophosphate (R01016, EC 4.2.3.3). Catalysed by methylglyoxal synthase: mgsA (SCACP_39360).
D-Fructose 6-phosphate <=> D-Fructose 1,6-bisphosphate. Diphosphate + D-Fructose 6-phosphate <=> Orthophosphate + D-Fructose 1,6-bisphosphate (R00764, EC 2.7.1.90). Catalysed by ATP-dependent phosphofructokinase / diphosphate-dependent phosphofructokinase: pfp.
D-Ribose 5-phosphate <=> 5-Phospho-alpha-D-ribose 1-diphosphate. ATP + D-Ribose 5-phosphate <=> AMP + 5-Phospho-alpha-D-ribose 1-diphosphate (R01049, EC 2.7.6.1). Catalysed by ribose-phosphate pyrophosphokinase: prs (SCACP_02590).
L-Lysine <=> (2R,3R)-3-Methylornithine (R10010, EC 5.4.99.58). Catalysed by methylornithine synthase: SCACP_01960.
(2R,3R)-3-Methylornithine + L-Lysine <=> (2R,3R)-3-Methylornithinyl-N6-lysine. L-Lysine + (2R,3R)-3-Methylornithine + ATP <=> (2R,3R)-3-Methylornithinyl-N6-lysine + Products of ATP breakdown (R10011, EC 6.3.2.59). Catalysed by 3-methylornithine--L-lysine ligase: purK (SCACP_01970).
(2R,3R)-3-Methylornithinyl-N6-lysine <=> (2R,3R)-3-Methylglutamyl-5-semialdehyde-N6-lysine. (2R,3R)-3-Methylornithinyl-N6-lysine + NAD+ + H2O <=> (2R,3R)-3-Methylglutamyl-5-semialdehyde-N6-lysine + Ammonia + NADH + H+ (R10012, EC 1.4.1.-). Catalysed by 3-methylornithyl-N6-L-lysine dehydrogenase: SCACP_01980.
Glutaconyl-1-CoA <=> Crotonoyl-CoA. Glutaconyl-1-CoA <=> Crotonoyl-CoA + CO2 (R03028, EC 1.3.8.6, 7.2.4.5). Catalysed by carboxybiotin decarboxylase: gcdB (SCACP_13350); glutaconyl-CoA/methylmalonyl-CoA decarboxylase subunit gamma: gcdC_1 (SCACP_06580), gcdC_2 (SCACP_13340).
D-Lysine <=> 6-Amino-2-oxohexanoate. D-Lysine + 2-Oxo acid <=> 6-Amino-2-oxohexanoate + D-Amino acid (R02851, EC 2.6.1.21). Catalysed by D-alanine transaminase: dat (SCACP_22340).
L-Serine <=> O-Acetyl-L-serine. L-Serine + Acetyl-CoA <=> O-Acetyl-L-serine + CoA (R00586, EC 2.3.1.30). Catalysed by serine O-acetyltransferase: cysE (SCACP_03900).
Hydrogen sulfide + O-Acetyl-L-serine <=> Acetate + L-Cysteine. O-Acetyl-L-serine + Hydrogen sulfide <=> L-Cysteine + Acetate (R00897, EC 2.5.1.47). Catalysed by cysteine synthase: cysK1_1 (SCACP_07340), cysK1_2 (SCACP_28090).
L-Serine <=> 5,10-Methylenetetrahydromethanopterin. L-Serine + 5,6,7,8-Tetrahydromethanopterin <=> 5,10-Methylenetetrahydromethanopterin + Glycine + H2O (R09099, EC 2.1.2.1). Catalysed by glycine hydroxymethyltransferase: glyA.
2-Phospho-D-glycerate <=> 3-Phospho-D-glycerate (R01518, EC 5.4.2.12). Catalysed by 2,3-bisphosphoglycerate-independent phosphoglycerate mutase: gpmI_2 (SCACP_30760).
alpha-D-Glucose 6-phosphate <=> beta-D-Fructose 6-phosphate (R02740, EC 5.3.1.9). Catalysed by glucose-6-phosphate isomerase: pgi.
4-Hydroxybenzoate <=> Phenol. 4-Hydroxybenzoate <=> Phenol + CO2 (R01238, EC 4.1.1.61). Catalysed by vanillate/4-hydroxybenzoate decarboxylase subunit C: shdC_1 (SCACP_34130), shdC_2 (SCACP_36420); flavin prenyltransferase: shdB (SCACP_36380); vanillate/4-hydroxybenzoate decarboxylase subunit D: bsdD (SCACP_34120), shdD (SCACP_36410).
Formate <=> CO2. Formate + NAD+ <=> H+ + CO2 + NADH (R00519, EC 1.17.1.9). Catalysed by formate dehydrogenase subunit gamma: SCACP_31180.
Formylmethanofuran <=> Formate. Formylmethanofuran + H2O <=> Formate + Methanofuran (R08060, EC 1.2.7.12). Catalysed by formylmethanofuran dehydrogenase subunit E: SCACP_06230.
6-Hydroxynicotinate <=> 6-Oxo-1,4,5,6-tetrahydronicotinate. 6-Hydroxynicotinate + Reduced ferredoxin <=> 6-Oxo-1,4,5,6-tetrahydronicotinate + Oxidized ferredoxin (R03164, EC 1.3.7.1). Catalysed by 6-hydroxynicotinate reductase: hnr (SCACP_29250).
6-Oxo-1,4,5,6-tetrahydronicotinate <=> 2-Formylglutarate. 6-Oxo-1,4,5,6-tetrahydronicotinate + 2 H2O <=> 2-Formylglutarate + Ammonia (R07984, EC 3.5.2.18). Catalysed by enamidase: ena (SCACP_29260).
2-Formylglutarate <=> (S)-2-(Hydroxymethyl)glutarate. 2-Formylglutarate + NADH + H+ <=> (S)-2-(Hydroxymethyl)glutarate + NAD+ (R07985, EC 1.1.1.291). Catalysed by 2-hydroxymethylglutarate dehydrogenase: hgd_1 (SCACP_04930), hgd_2 (SCACP_05040), hgd_3 (SCACP_29220).
Methylitaconate <=> 2,3-Dimethylmaleate (R03070, EC 5.3.3.6). Catalysed by methylitaconate Delta-isomerase: mii (SCACP_29170).
(2R,3S)-2,3-Dimethylmalate <=> Pyruvate. (2R,3S)-2,3-Dimethylmalate <=> Propanoate + Pyruvate (R01355, EC 4.1.3.32). Catalysed by 2,3-dimethylmalate lyase: dml_1 (SCACP_29150).
4-Hydroxybenzaldehyde <=> 4-Hydroxybenzoate. 4-Hydroxybenzaldehyde + NADP+ + H2O <=> 4-Hydroxybenzoate + NADPH + H+ (R01294, EC 1.2.1.96). Catalysed by 4-hydroxybenzaldehyde dehydrogenase (NADP+): pchA (SCACP_39760).
D-Gluconic acid <=> 6-Phospho-D-gluconate. ATP + D-Gluconic acid <=> ADP + 6-Phospho-D-gluconate (R01737, EC 2.7.1.12). Catalysed by gluconokinase: xylB (SCACP_35260).
L-Aspartate 4-semialdehyde <=> (2S,4S)-4-Hydroxy-2,3,4,5-tetrahydrodipicolinate. L-Aspartate 4-semialdehyde + Pyruvate <=> (2S,4S)-4-Hydroxy-2,3,4,5-tetrahydrodipicolinate + H2O (R10147, EC 4.3.3.7). Catalysed by 4-hydroxy-tetrahydrodipicolinate synthase: dapA_1 (SCACP_16790), dapA_2 (SCACP_36510).
Urea <=> HCO3- + Ammonia. Urea + 2 H2O <=> HCO3- + 2 Ammonia (R13420, EC 3.5.1.5). Catalysed by urease subunit alpha: ureC (SCACP_29880); urease subunit beta: ureB (SCACP_29890); urease subunit gamma: ureA (SCACP_29900).
Ammonia <=> L-Glutamine. ATP + L-Glutamate + Ammonia <=> ADP + Orthophosphate + L-Glutamine (R00253, EC 6.3.1.2). Catalysed by glutamine synthetase: SCACP_20480.
3'-Phosphoadenylyl sulfate <=> Adenylyl sulfate. 3'-Phosphoadenylyl sulfate + H2O <=> Adenylyl sulfate + Orthophosphate (R00508, EC 3.1.3.7). Catalysed by bifunctional oligoribonuclease and PAP phosphatase NrnA: nrnA (SCACP_16630).
O-Succinyl-L-homoserine + Hydrogen sulfide <=> L-Homocysteine + Succinate (R01288, EC 2.5.1.48). Catalysed by cystathionine gamma-synthase: mccB_2 (SCACP_23760).
Hydrogen sulfide <=> Sulfite. Sulfite + 3 NADH + 3 H+ <=> Hydrogen sulfide + 3 NAD+ + 3 H2O (R10146). Catalysed by anaerobic sulfite reductase subunit C: asrC; anaerobic sulfite reductase subunit A: asrA; anaerobic sulfite reductase subunit B: asrB.
Nitrogen <=> Ammonia. 16 ATP + Nitrogen + 8 Reduced ferredoxin + 8 H+ + 16 H2O <=> 16 Orthophosphate + 16 ADP + 8 Oxidized ferredoxin + 2 Ammonia + Hydrogen (R05185, EC 1.18.6.1). Catalysed by nitrogenase molybdenum-iron protein alpha chain: bchB, nifD_3; nitrogenase iron protein NifH: nifH1_1, nifH1_2; nitrogenase molybdenum-iron protein beta chain: anfK, nifK_1, nifK_2.
D-Glucose 1-phosphate <=> UDP-glucose. UTP + D-Glucose 1-phosphate <=> Diphosphate + UDP-glucose (R00289, EC 2.7.7.9). Catalysed by UTP--glucose-1-phosphate uridylyltransferase: gtaB (SCACP_31800).
O-Phospho-L-serine <=> L-Serine. O-Phospho-L-serine + H2O <=> L-Serine + Orthophosphate (R00582, EC 3.1.3.3). Catalysed by phosphoserine phosphatase: pspA (SCACP_15030).
D-Fructose 1-phosphate <=> Glycerone phosphate. D-Fructose 1-phosphate <=> Glycerone phosphate + D-Glyceraldehyde (R02568, EC 4.1.2.13). Catalysed by fructose-bisphosphate aldolase, class II: kbaY, fba.
beta-D-Glucose <=> beta-D-Glucose 6-phosphate. ATP + beta-D-Glucose <=> ADP + beta-D-Glucose 6-phosphate (R01600, EC 2.7.1.1). Catalysed by hexokinase: SCACP_28740.
alpha-D-Glucose <=> alpha-D-Glucose 6-phosphate. ATP + alpha-D-Glucose <=> ADP + alpha-D-Glucose 6-phosphate (R01786, EC 2.7.1.1). Catalysed by hexokinase: SCACP_28740.
D-Glucose 1-phosphate <=> alpha-D-Glucose 6-phosphate (R00959, EC 5.4.2.2). Catalysed by phosphoglucomutase: pgm (SCACP_33970); phosphomannomutase / phosphoglucomutase: algC_2 (SCACP_37700).
Butanal <=> Butanoyl-CoA. Butanal + CoA + NAD+ <=> Butanoyl-CoA + NADH + H+ (R01172, EC 1.2.1.10). Catalysed by acetaldehyde dehydrogenase: bphJ.
Butanoyl-CoA <=> Crotonoyl-CoA. Butanoyl-CoA + FAD <=> FADH2 + Crotonoyl-CoA (R01175, EC 1.3.8.1). Catalysed by butyryl-CoA dehydrogenase: SCACP_00240, SCACP_33740, SCACP_35620.
L-Homoserine <=> O-Phospho-L-homoserine. ATP + L-Homoserine <=> ADP + O-Phospho-L-homoserine (R01771, EC 2.7.1.39). Catalysed by homoserine kinase: thrB (SCACP_18620).
O-Phospho-L-homoserine <=> L-Threonine. O-Phospho-L-homoserine + H2O <=> L-Threonine + Orthophosphate (R01466, EC 4.2.3.1). Catalysed by threonine synthase: thrC_1 (SCACP_24170), thrC_2 (SCACP_35490).
L-Homoserine <=> L-Aspartate 4-semialdehyde. L-Homoserine + NAD+ <=> L-Aspartate 4-semialdehyde + NADH + H+ (R01773, EC 1.1.1.3). Catalysed by homoserine dehydrogenase: hom (SCACP_18630).
L-Homoserine <=> L-Aspartate 4-semialdehyde. L-Homoserine + NADP+ <=> L-Aspartate 4-semialdehyde + NADPH + H+ (R01775, EC 1.1.1.3). Catalysed by homoserine dehydrogenase: hom.
L-Homoserine <=> O-Succinyl-L-homoserine. Succinyl-CoA + L-Homoserine <=> CoA + O-Succinyl-L-homoserine (R01777, EC 2.3.1.46). Catalysed by homoserine O-acetyltransferase/O-succinyltransferase: metXA (SCACP_07360); homoserine O-succinyltransferase/O-acetyltransferase: metAA (SCACP_10100).
N-Succinyl-LL-2,6-diaminoheptanedioate <=> LL-2,6-Diaminoheptanedioate. N-Succinyl-LL-2,6-diaminoheptanedioate + H2O <=> Succinate + LL-2,6-Diaminoheptanedioate (R02734, EC 3.5.1.18). Catalysed by succinyl-diaminopimelate desuccinylase: dapE_1 (SCACP_08630).
LL-2,6-Diaminoheptanedioate <=> meso-2,6-Diaminoheptanedioate (R02735, EC 5.1.1.7). Catalysed by diaminopimelate epimerase: dapF (SCACP_18180).
meso-2,6-Diaminoheptanedioate <=> L-Lysine. meso-2,6-Diaminoheptanedioate <=> L-Lysine + CO2 (R00451, EC 4.1.1.20). Catalysed by diaminopimelate decarboxylase: lysA (SCACP_28770).
L-Fuculose 1-phosphate <=> (S)-Lactaldehyde + Glycerone phosphate. L-Fuculose 1-phosphate <=> Glycerone phosphate + (S)-Lactaldehyde (R02262, EC 4.1.2.17). Catalysed by L-fuculose-phosphate aldolase: drdA (SCACP_12150).
2-Carboxy-2,5-dihydro-5-oxofuran-2-acetate <=> 2-Oxo-2,3-dihydrofuran-5-acetate. 2-Carboxy-2,5-dihydro-5-oxofuran-2-acetate <=> 2-Oxo-2,3-dihydrofuran-5-acetate + CO2 (R03470, EC 4.1.1.44). Catalysed by 4-carboxymuconolactone decarboxylase: SCACP_25170.
D-Allose 6-phosphate <=> D-Allulose 6-phosphate (R09030, EC 5.3.1.6). Catalysed by ribose 5-phosphate isomerase B: ywlF.
O-Phospho-L-serine <=> 3-Phosphonooxypyruvate. O-Phospho-L-serine + 2-Oxoglutarate <=> 3-Phosphonooxypyruvate + L-Glutamate (R04173, EC 2.6.1.52). Catalysed by phosphoserine aminotransferase: serC (SCACP_39010).
2,3,4,5-Tetrahydrodipicolinate <=> (2S,4S)-4-Hydroxy-2,3,4,5-tetrahydrodipicolinate. 2,3,4,5-Tetrahydrodipicolinate + NAD+ + H2O <=> (2S,4S)-4-Hydroxy-2,3,4,5-tetrahydrodipicolinate + NADH + H+ (R04198, EC 1.17.1.8). Catalysed by 4-hydroxy-tetrahydrodipicolinate reductase: dapB (SCACP_16760).
2,3,4,5-Tetrahydrodipicolinate <=> (2S,4S)-4-Hydroxy-2,3,4,5-tetrahydrodipicolinate. 2,3,4,5-Tetrahydrodipicolinate + NADP+ + H2O <=> (2S,4S)-4-Hydroxy-2,3,4,5-tetrahydrodipicolinate + NADPH + H+ (R04199, EC 1.17.1.8). Catalysed by 4-hydroxy-tetrahydrodipicolinate reductase: dapB.
N-Succinyl-LL-2,6-diaminoheptanedioate <=> N-Succinyl-2-L-amino-6-oxoheptanedioate. N-Succinyl-LL-2,6-diaminoheptanedioate + 2-Oxoglutarate <=> N-Succinyl-2-L-amino-6-oxoheptanedioate + L-Glutamate (R04475, EC 2.6.1.17). Catalysed by acetylornithine/N-succinyldiaminopimelate aminotransferase: argD_1 (SCACP_04720).
Lactoyl-CoA <=> (S)-Lactate. Lactoyl-CoA + Acetate <=> (S)-Lactate + Acetyl-CoA (R05508, EC 2.8.3.1). Catalysed by propionate CoA-transferase: carA_1 (SCACP_00260), carA_2 (SCACP_00450), carA_3 (SCACP_00640), carA_4 (SCACP_05730).
3-Hydroxy-5-oxohexanoate <=> 3-Hydroxy-5-oxohexanoyl-CoA. 3-Hydroxy-5-oxohexanoate + Acetyl-CoA <=> 3-Hydroxy-5-oxohexanoyl-CoA + Acetate (R07832, EC 2.8.3.8). Catalysed by acetate CoA/acetoacetate CoA-transferase alpha subunit: atoD (SCACP_29690); acetate CoA/acetoacetate CoA-transferase beta subunit: atoA (SCACP_29680).
2,4-Diamino-6-nitrotoluene <=> 2,4-Diamino-6-hydroxylaminotoluene (R08034, EC 1.12.99.6, 1.2.7.1, 1.2.7.4). Catalysed by pyruvate ferredoxin oxidoreductase alpha subunit: porA; pyruvate ferredoxin oxidoreductase beta subunit: SCACP_34080; pyruvate ferredoxin oxidoreductase delta subunit: SCACP_10020, napF_3; pyruvate ferredoxin oxidoreductase gamma subunit: padE_2; anaerobic carbon-monoxide dehydrogenase iron sulfur subunit: cooF; anaerobic carbon-monoxide dehydrogenase catalytic subunit: cooS2, cooS1_1, SCACP_12860, cooS1_2, cooS1_3; hydrogenase large subunit: hoxG (SCACP_14260), SCACP_37710; hydrogenase small subunit: hoxK (SCACP_14250), SCACP_37720.
2-Dehydro-3-deoxy-L-fuconate <=> (S)-Lactaldehyde. 2-Dehydro-3-deoxy-L-fuconate <=> Pyruvate + (S)-Lactaldehyde (R13181, EC 4.1.2.64). Catalysed by 2-dehydro-3-deoxy-L-fuconate aldolase: yjhH (SCACP_35780).
4-Hydroxy-3-methylbenzaldehyde <=> 4-Hydroxy-3-methylbenzoate. 4-Hydroxy-3-methylbenzaldehyde + NADP+ + H2O <=> 4-Hydroxy-3-methylbenzoate + NADPH + H+ (R11195, EC 1.2.1.96). Catalysed by 4-hydroxybenzaldehyde dehydrogenase (NADP+): pchA.

Modules complete in this genome:
Reductive acetyl-CoA pathway (Wood-Ljungdahl pathway) (M00377)
Pentose phosphate pathway, non-oxidative phase, fructose-6P => ribose-5P (M00007)
Phosphate acetyltransferase-acetate kinase pathway, acetyl-CoA => acetate (M00579)
Nitrogen fixation, nitrogen => ammonia (M00175)
